MAPK signaling pathway - yeast in an organism or community that the file does not name
Subsystem of Lu2021_Ylipolytica_MODEL2109130007 (rpazuki/Organisms-Of-Interest), a genome-scale metabolic model of an organism or community that the file does not name. It holds 30 reactions and 10 genes.

1. 1,3-beta-glucan synthase, EC 2.4.1.34
   UDP-D-glucose [cytoplasm] → (1->3)-beta-D-glucan [cell envelope] + H+ [cytoplasm] + UDP [cytoplasm]
   Genes: (YGR032W and YCR034W) or (YGR032W and YCR034W) or YGR032W or YGR032W
   Evidence: PMID 7649185

2. catalase, EC 1.11.1.6
   2 hydrogen peroxide → 2 H2O + oxygen  (cytoplasm)
   Genes: YGR088W or YGR088W
   Evidence: PMID 3536508

3. catalase, EC 1.11.1.6
   2 hydrogen peroxide → 2 H2O + oxygen  (peroxisome)
   Genes: YDR256C
   Evidence: PMID 9931255

4. glycerol-3-phosphate dehydrogenase (NAD), EC 1.1.1.8
   dihydroxyacetone phosphate + H+ + NADH → glycerol 3-phosphate + NAD  (cytoplasm)
   Genes: YOL059W
   Evidence: PMID 8196651

5. glycerol-3-phosphate dehydrogenase (NAD), EC 1.1.1.8
   dihydroxyacetone phosphate + H+ + NADH → glycerol 3-phosphate + NAD  (mitochondrion)
   Genes: YOL059W

6. L-lactaldehyde:NADP+ 1-oxidoreductase, EC 1.1.1.-, 1.1.1.21, 1.1.1.265, 1.1.1.283
   H+ + methylglyoxal + NADPH → (S)-lactaldehyde + NADP(+)  (cytoplasm)
   Genes: YGL039W or YHR104W or YGL039W or YGL039W or YHR104W or YGL039W or YGL039W or YGL039W
   Evidence: PMID 12722185

7. phosphatidylinositol 4-kinase (1-16:0, 2-16:1), cell envelope, EC 2.7.1.67
   ATP + 1-phosphatidyl-1D-myo-inositol (1-16:0, 2-16:1) → H+ + ADP + 1-phosphatidyl-1D-myo-inositol 4-phosphate (1-16:0, 2-16:1)  (cell envelope)
   Genes: YJL100W or YLR305C
   Evidence: PMID 22345606

8. PI 4-P 5-kinase (1-16:0, 2-16:1), cell envelope, EC 2.7.1.68
   ATP + 1-phosphatidyl-1D-myo-inositol 4-phosphate (1-16:0, 2-16:1) → H+ + ADP + 1-phosphatidyl-1D-myo-inositol 4,5-bisphosphate (1-16:0, 2-16:1)  (cell envelope)
   Genes: YDR208W
   Evidence: PMID 22345606

9. phosphatidylinositol 4-kinase (1-16:1, 2-16:1), cell envelope, EC 2.7.1.67
   ATP + 1-phosphatidyl-1D-myo-inositol (1-16:1, 2-16:1) → H+ + ADP + 1-phosphatidyl-1D-myo-inositol 4-phosphate (1-16:1, 2-16:1)  (cell envelope)
   Genes: YJL100W or YLR305C
   Evidence: PMID 22345606

10. PI 4-P 5-kinase (1-16:1, 2-16:1), cell envelope, EC 2.7.1.68
   ATP + 1-phosphatidyl-1D-myo-inositol 4-phosphate (1-16:1, 2-16:1) → H+ + ADP + 1-phosphatidyl-1D-myo-inositol 4,5-bisphosphate (1-16:1, 2-16:1)  (cell envelope)
   Genes: YDR208W
   Evidence: PMID 22345606

11. phosphatidylinositol 4-kinase (1-18:0, 2-16:1), cell envelope, EC 2.7.1.67
   ATP + 1-phosphatidyl-1D-myo-inositol (1-18:0, 2-16:1) → H+ + ADP + 1-phosphatidyl-1D-myo-inositol 4-phosphate (1-18:0, 2-16:1)  (cell envelope)
   Genes: YJL100W or YLR305C
   Evidence: PMID 22345606

12. PI 4-P 5-kinase (1-18:0, 2-16:1), cell envelope, EC 2.7.1.68
   ATP + 1-phosphatidyl-1D-myo-inositol 4-phosphate (1-18:0, 2-16:1) → H+ + ADP + 1-phosphatidyl-1D-myo-inositol 4,5-bisphosphate (1-18:0, 2-16:1)  (cell envelope)
   Genes: YDR208W
   Evidence: PMID 22345606

13. phosphatidylinositol 4-kinase (1-18:1, 2-16:1), cell envelope, EC 2.7.1.67
   ATP + 1-phosphatidyl-1D-myo-inositol (1-18:1, 2-16:1) → H+ + ADP + 1-phosphatidyl-1D-myo-inositol 4-phosphate (1-18:1, 2-16:1)  (cell envelope)
   Genes: YJL100W or YLR305C
   Evidence: PMID 22345606

14. PI 4-P 5-kinase (1-18:1, 2-16:1), cell envelope, EC 2.7.1.68
   ATP + 1-phosphatidyl-1D-myo-inositol 4-phosphate (1-18:1, 2-16:1) → H+ + ADP + 1-phosphatidyl-1D-myo-inositol 4,5-bisphosphate (1-18:1, 2-16:1)  (cell envelope)
   Genes: YDR208W
   Evidence: PMID 22345606

15. phosphatidylinositol 4-kinase (1-16:0, 2-18:1), cell envelope, EC 2.7.1.67
   ATP + 1-phosphatidyl-1D-myo-inositol (1-16:0, 2-18:1) → H+ + ADP + 1-phosphatidyl-1D-myo-inositol 4-phosphate (1-16:0, 2-18:1)  (cell envelope)
   Genes: YJL100W or YLR305C
   Evidence: PMID 22345606

16. PI 4-P 5-kinase (1-16:0, 2-18:1), cell envelope, EC 2.7.1.68
   ATP + 1-phosphatidyl-1D-myo-inositol 4-phosphate (1-16:0, 2-18:1) → H+ + ADP + 1-phosphatidyl-1D-myo-inositol 4,5-bisphosphate (1-16:0, 2-18:1)  (cell envelope)
   Genes: YDR208W
   Evidence: PMID 22345606

17. phosphatidylinositol 4-kinase (1-16:1, 2-18:1), cell envelope, EC 2.7.1.67
   ATP + 1-phosphatidyl-1D-myo-inositol (1-16:1, 2-18:1) → H+ + ADP + 1-phosphatidyl-1D-myo-inositol 4-phosphate (1-16:1, 2-18:1)  (cell envelope)
   Genes: YJL100W or YLR305C
   Evidence: PMID 22345606

18. PI 4-P 5-kinase (1-16:1, 2-18:1), cell envelope, EC 2.7.1.68
   ATP + 1-phosphatidyl-1D-myo-inositol 4-phosphate (1-16:1, 2-18:1) → H+ + ADP + 1-phosphatidyl-1D-myo-inositol 4,5-bisphosphate (1-16:1, 2-18:1)  (cell envelope)
   Genes: YDR208W
   Evidence: PMID 22345606

19. phosphatidylinositol 4-kinase (1-18:0, 2-18:1), cell envelope, EC 2.7.1.67
   ATP + 1-phosphatidyl-1D-myo-inositol (1-18:0, 2-18:1) → H+ + ADP + 1-phosphatidyl-1D-myo-inositol 4-phosphate (1-18:0, 2-18:1)  (cell envelope)
   Genes: YJL100W or YLR305C
   Evidence: PMID 22345606

20. PI 4-P 5-kinase (1-18:0, 2-18:1), cell envelope, EC 2.7.1.68
   ATP + 1-phosphatidyl-1D-myo-inositol 4-phosphate (1-18:0, 2-18:1) → H+ + ADP + 1-phosphatidyl-1D-myo-inositol 4,5-bisphosphate (1-18:0, 2-18:1)  (cell envelope)
   Genes: YDR208W
   Evidence: PMID 22345606

21. phosphatidylinositol 4-kinase (1-18:1, 2-18:1), cell envelope, EC 2.7.1.67
   ATP + 1-phosphatidyl-1D-myo-inositol (1-18:1, 2-18:1) → H+ + ADP + 1-phosphatidyl-1D-myo-inositol 4-phosphate (1-18:1, 2-18:1)  (cell envelope)
   Genes: YJL100W or YLR305C
   Evidence: PMID 22345606

22. PI 4-P 5-kinase (1-18:1, 2-18:1), cell envelope, EC 2.7.1.68
   ATP + 1-phosphatidyl-1D-myo-inositol 4-phosphate (1-18:1, 2-18:1) → H+ + ADP + 1-phosphatidyl-1D-myo-inositol 4,5-bisphosphate (1-18:1, 2-18:1)  (cell envelope)
   Genes: YDR208W
   Evidence: PMID 22345606

23. PI 4-P 5-kinase (1-16:0, 2-16:1), nucleus, EC 2.7.1.68
   ATP + 1-phosphatidyl-1D-myo-inositol 4-phosphate (1-16:0, 2-16:1) → ADP + H+ + 1-phosphatidyl-1D-myo-inositol 4,5-bisphosphate (1-16:0, 2-16:1)  (nucleus)
   Genes: YDR208W
   Evidence: PMID 22345606

24. PI 4-P 5-kinase (1-16:1, 2-16:1), nucleus, EC 2.7.1.68
   ATP + 1-phosphatidyl-1D-myo-inositol 4-phosphate (1-16:1, 2-16:1) → ADP + H+ + 1-phosphatidyl-1D-myo-inositol 4,5-bisphosphate (1-16:1, 2-16:1)  (nucleus)
   Genes: YDR208W
   Evidence: PMID 22345606

25. PI 4-P 5-kinase (1-18:0, 2-16:1), nucleus, EC 2.7.1.68
   ATP + 1-phosphatidyl-1D-myo-inositol 4-phosphate (1-18:0, 2-16:1) → ADP + H+ + 1-phosphatidyl-1D-myo-inositol 4,5-bisphosphate (1-18:0, 2-16:1)  (nucleus)
   Genes: YDR208W
   Evidence: PMID 22345606

26. PI 4-P 5-kinase (1-18:1, 2-16:1), nucleus, EC 2.7.1.68
   ATP + 1-phosphatidyl-1D-myo-inositol 4-phosphate (1-18:1, 2-16:1) → ADP + H+ + 1-phosphatidyl-1D-myo-inositol 4,5-bisphosphate (1-18:1, 2-16:1)  (nucleus)
   Genes: YDR208W
   Evidence: PMID 22345606

27. PI 4-P 5-kinase (1-16:0, 2-18:1), nucleus, EC 2.7.1.68
   ATP + 1-phosphatidyl-1D-myo-inositol 4-phosphate (1-16:0, 2-18:1) → ADP + H+ + 1-phosphatidyl-1D-myo-inositol 4,5-bisphosphate (1-16:0, 2-18:1)  (nucleus)
   Genes: YDR208W
   Evidence: PMID 22345606

28. PI 4-P 5-kinase (1-16:1, 2-18:1), nucleus, EC 2.7.1.68
   ATP + 1-phosphatidyl-1D-myo-inositol 4-phosphate (1-16:1, 2-18:1) → ADP + H+ + 1-phosphatidyl-1D-myo-inositol 4,5-bisphosphate (1-16:1, 2-18:1)  (nucleus)
   Genes: YDR208W
   Evidence: PMID 22345606

29. PI 4-P 5-kinase (1-18:0, 2-18:1), nucleus, EC 2.7.1.68
   ATP + 1-phosphatidyl-1D-myo-inositol 4-phosphate (1-18:0, 2-18:1) → ADP + H+ + 1-phosphatidyl-1D-myo-inositol 4,5-bisphosphate (1-18:0, 2-18:1)  (nucleus)
   Genes: YDR208W
   Evidence: PMID 22345606

30. PI 4-P 5-kinase (1-18:1, 2-18:1), nucleus, EC 2.7.1.68
   ATP + 1-phosphatidyl-1D-myo-inositol 4-phosphate (1-18:1, 2-18:1) → ADP + H+ + 1-phosphatidyl-1D-myo-inositol 4,5-bisphosphate (1-18:1, 2-18:1)  (nucleus)
   Genes: YDR208W
   Evidence: PMID 22345606

Genes: YGR032W, YCR034W, YGR088W, YDR256C, YOL059W, YGL039W, YHR104W, YJL100W, YLR305C, YDR208W